model_acido_gf2 (baliga-lab/3H11_R12_SynCom): Aminobenzoate degradation
Organism: an organism or community that the file does not name
3 reactions and 3 genes.
The model file names no subsystems; reactions are grouped by the subsystem or pathway that their identifiers have in BiGG, VMH, KEGG or MetaCyc, so a group may be only a fragment of its pathway.

- H2O + NAD + Vanillin ⇌ NADH + 2 H+ + Vanillate in the cytosol. vanillin:NAD oxidoreductase (EC 1.2.1.67), encoded by GW101-3H11_contig_1_1693.
- NADH + O2 + H+ + Vanillate → H2O + NAD + Formaldehyde + Protocatechuate in the cytosol. vanillate:oxygen oxidoreductase (demethylating) (EC 1.14.13.82), encoded by GW101-3H11_contig_1_4682.
- H2O + 4-Nitrophenyl phosphate → Phosphate + PNP in the cytosol. 4-Nitrophenyl phosphate phosphohydrolase (EC 3.1.3.1, 3.1.3.2, 3.1.3.41), encoded by GW101-3H11_contig_1_2742.